A KEGG organism pathway
Organism: Sphingomonas sp. R1 (Prokaryotes > Bacteria > Alphaproteobacteria > Sphingomonas)
Derived from the reference map by orthology, which does not show that the pathway is active here.
Only part of this genome's gene assignments is listed here.

Genes:
ligA (OIM94_10115): DNA ligase (NAD+) [K01972; EC 6.5.1.2]
polA (OIM94_12480): DNA polymerase I [K02335; EC 2.7.7.7]
uvrB (OIM94_10100): excinuclease ABC subunit B [K03702]
uvrC (OIM94_09205): excinuclease ABC subunit C [K03703]

Name of this pathway: Nucleotide excision repair - Sphingomonas sp. R1
KEGG pathway sprr03420
Class: Genetic Information Processing > Replication and repair
